Pathway: Quorum sensing - Bacillus thuringiensis serovar thuringiensis IS5056
KEGG pathway btht02024
Organism: Bacillus thuringiensis serovar thuringiensis IS5056 (Prokaryotes > Bacteria > Bacilli > Bacillus)
The steps and any description are KEGG's general ones. This genome's genes are matched to them by orthology.
Only part of this genome's gene assignments is listed here.
Class: Cellular Processes > Cellular community - prokaryotes

Interactions and regulation (reference wiring, genes placed by orthology)
- Key: -> activation, -| inhibition, => induced expression, =| repressed expression, --- binding, -+- dissociation, ..> indirect effect, -/- lost interaction, ... state change.
- R-THMF is linked to H175_ch3016 [lsrR] (relation type not given)
- H175_ch3016 [lsrR] =| H175_ch3014 [lsrA]; H175_ch3011 [lsrB]; H175_ch3013 [lsrC]; H175_ch3012 [lsrD]; H175_ch3016 [lsrR]
- H175_ch5481 [plcR] => H175_ch5481 [plcR]; H175_ch0605 [plc]; H175_285p243 [hblC]; H175_ch5182 [nprB]; H175_328p042 [nprR]/H175_ch0523 [nprR]

Genes
- H175_ch0605: Broad-substrate range phospholipase C [K01114; EC 3.1.4.3]
- H175_ch1184: Anthranilate synthase, amidotransferase component [K01658; EC 4.1.3.27]
- H175_ch1906: Branched-chain amino acid transport ATP-binding protein LivG [K01995]
- H175_ch1907: Branched-chain amino acid transport ATP-binding protein LivF [K01996]
- H175_ch1908: High-affinity branched-chain amino acid transport system permease protein LivH [K01997]
- H175_ch1909: Branched-chain amino acid transport system permease protein LivM [K01998]
- H175_ch1905: Branched-chain amino acid ABC transporter, amino acid-binding protein [K01999]
- H175_ch0175: Oligopeptide transport ATP-binding protein OppD [K02031]
- H175_ch0209: Oligopeptide transport ATP-binding protein OppD [K02031]
- H175_ch0588: Oligopeptide transport ATP-binding protein OppD [K02031]
- H175_ch0876: Oligopeptide transport ATP-binding protein OppD [K02031]
- H175_ch0176: Oligopeptide transport ATP-binding protein oppF [K02032]
- H175_ch0210: Oligopeptide transport ATP-binding protein OppF [K02032]
- H175_ch0587: Oligopeptide transport ATP-binding protein OppF [K02032]
- H175_ch0877: Oligopeptide transport ATP-binding protein OppF [K02032]
- H175_ch0173: oligopeptide ABC transporter, permease component [K02033]
- H175_ch0207: Oligopeptide transport system permease protein OppB [K02033]
- H175_ch0586: Oligopeptide transport system permease protein OppB [K02033]
- H175_ch0781: Oligopeptide transport system permease protein OppB [K02033]
- H175_ch0874: Oligopeptide transport system permease protein OppB [K02033]
- H175_ch2220: Oligopeptide transport system permease protein OppB [K02033]
- H175_ch2323: Oligopeptide transport system permease protein OppB [K02033]
- H175_ch0174: Oligopeptide transport system permease protein OppC [K02034]
- H175_ch0208: Oligopeptide transport system permease protein OppC [K02034]
- H175_ch0585: Oligopeptide transport system permease protein OppC [K02034]
- H175_ch0782: Oligopeptide transport system permease protein OppC [K02034]
- H175_ch0875: Oligopeptide transport system permease protein OppC [K02034]
- H175_ch2219: Oligopeptide transport system permease protein OppC [K02034]
- H175_ch2324: Oligopeptide transport system permease protein OppC [K02034]
- H175_ch0181: Oligopeptide ABC transporter, periplasmic oligopeptide-binding protein OppA [K02035]
- H175_ch0206: Oligopeptide ABC transporter, periplasmic oligopeptide-binding protein OppA [K02035]
- H175_ch0584: Oligopeptide ABC transporter, periplasmic oligopeptide-binding protein OppA [K02035]
- H175_ch0873: Oligopeptide ABC transporter, periplasmic oligopeptide-binding protein OppA [K02035]
- H175_ch1136: Oligopeptide ABC transporter, periplasmic oligopeptide-binding protein OppA [K02035]
- H175_ch1085: Competence transcription factor [K02250]
- H175_ch5372: Competence transcription factor, degenerate [K02250]
- H175_39p26: putative response regulator aspartate phosphatase [K06361; EC 3.1.-.-]
- H175_68p02: two-component system, NarL family, response regulator DegU [K07692]
- H175_ch5182: Zinc metalloproteinase precursor [K08777; EC 3.4.24.-]
- H175_85p012: Integral membrane protein [K09936]
- H175_85p013: Integral membrane protein [K09936]
- H175_ch2331: membrane protein [K09936]
- H175_ch2333: membrane protein [K09936]
- H175_ch3439: hypothetical protein [K09936]
- H175_ch3011: Autoinducer 2 (AI-2) ABC transport system, periplasmic AI-2 binding protein LsrB [K10555]
- H175_ch3013: Autoinducer 2 (AI-2) ABC transport system, membrane channel protein LsrC [K10556]
- H175_ch3012: Autoinducer 2 (AI-2) ABC transport system, membrane channel protein LsrD [K10557]
- H175_ch3014: Autoinducer 2 (AI-2) ABC transport system [K10558]
- H175_ch1134: Oligopeptide transport ATP-binding protein OppF [K10823]
- H175_ch5231: Thiol-activated cytolysin [K11031]
- H175_285p243: Hemolysin BL lytic component L2 [K11036]
- H175_ch3016: LsrR, transcriptional repressor of lsr operon [K11531]
- H175_285p052: Oligopeptide ABC transporter, periplasmic oligopeptide-binding protein OppA [K15580]
- H175_ch0177: Oligopeptide ABC transporter, periplasmic oligopeptide-binding protein OppA [K15580]
- H175_ch0180: Oligopeptide ABC transporter, periplasmic oligopeptide-binding protein OppA [K15580]
- H175_ch1130: Oligopeptide ABC transporter, periplasmic oligopeptide-binding protein OppA [K15580]
- H175_ch1756: Oligopeptide ABC transporter, periplasmic oligopeptide-binding protein OppA [K15580]
- H175_ch2009: Oligopeptide ABC transporter, periplasmic oligopeptide-binding protein OppA [K15580]
- H175_ch2892: Oligopeptide ABC transporter, periplasmic oligopeptide-binding protein OppA [K15580]
- H175_ch3588: Oligopeptide ABC transporter, periplasmic oligopeptide-binding protein OppA [K15580]
- H175_ch3591: Oligopeptide ABC transporter, periplasmic oligopeptide-binding protein OppA [K15580]
- H175_ch3592: Oligopeptide ABC transporter, periplasmic oligopeptide-binding protein OppA [K15580]
- H175_ch1131: Oligopeptide transport system permease protein OppB [K15581]
- H175_ch1132: Oligopeptide transport system permease protein OppC [K15582]
- H175_ch1133: Oligopeptide transport ATP-binding protein OppD [K15583]
- H175_233p034: surfactin production and competence [K15657]
- H175_ch5481: Transcriptional activator PlcR [K20391]
- H175_328p042: Transcriptional regulator, Xre family [K20480]
- H175_ch0523: transcriptional regulator\/TPR domain protein [K20480]
